Gut microbiome atlas model msp_0046: Alanine, aspartate and glutamate metabolism
Organism: Bacteroides uniformis (metagenomic species pangenome msp_0046)
20 reactions.
The model file names no subsystems; reactions are grouped by the subsystem or pathway that their identifiers have in BiGG, VMH, KEGG or MetaCyc, so a group may be only a fragment of its pathway.

1. 2-Oxoglutaramate amidohydrolase (rxn00200), EC 3.5.1.3
   H2O + 2-Oxoglutaramate → NH3 + 2-Oxoglutarate  (cytosol)

2. L-Glutamate:NADP+ oxidoreductase (transaminating) (rxn00085), EC 1.4.1.13
   NADPH + 2-Oxoglutarate + L-Glutamine + H+ → NADP + 2 L-Glutamate  (cytosol)

3. L-Glutamate:ammonia ligase (ADP-forming) (rxn00187), EC 6.3.1.2
   ATP + NH3 + L-Glutamate → ADP + Phosphate + L-Glutamine + H+  (cytosol)

4. L-Glutamine amidohydrolase (rxn00189), EC 3.5.1.2, 3.5.1.38, 6.3.5.5
   H2O + L-Glutamine → NH3 + L-Glutamate  (cytosol)

5. L-Glutamate 1-carboxy-lyase (rxn00194), EC 4.1.1.15, 4.1.1.19
   L-Glutamate + H+ → CO2 + GABA  (cytosol)

6. 4-Aminobutanoate:2-oxoglutarate aminotransferase (rxn01204), EC 2.6.1.19
   2-Oxoglutarate + GABA ⇌ L-Glutamate + 4-Oxobutanoate  (cytosol)

7. L-Aspartate:2-oxoglutarate aminotransferase (rxn00260), EC 2.6.1.1
   2-Oxoglutarate + L-Aspartate ⇌ L-Glutamate + Oxaloacetate  (cytosol)

8. L-1-Pyrroline-5-carboxylate:NAD+ oxidoreductase (rxn00503), EC 1.5.1.12
   NADH + L-Glutamate + H+ → 2 H2O + NAD + 1-Pyrroline-5-carboxylate  (cytosol)

9. L-1-Pyrroline-5-carboxylate:NAD+ oxidoreductase (rxn00504), EC 1.5.1.12
   NADPH + L-Glutamate + H+ → 2 H2O + NADP + 1-Pyrroline-5-carboxylate  (cytosol)

10. L-aspartate:L-glutamine amido-ligase (AMP-forming) (rxn00416), EC 6.3.5.4
   H2O + ATP + L-Aspartate + L-Glutamine → PPi + AMP + L-Glutamate + L-Asparagine  (cytosol)

11. L-Asparagine amidohydrolase (rxn00342), EC 3.5.1.1, 3.5.1.38
   H2O + L-Asparagine → NH3 + L-Aspartate  (cytosol)

12. L-Aspartic acid:oxygen oxidoreductase (deaminating) (rxn00262), EC 1.4.3.2, 1.4.3.16
   H2O + O2 + L-Aspartate → NH3 + H2O2 + Oxaloacetate  (cytosol)

13. L-Aspartate 4-carboxy-lyase (rxn00279), EC 4.1.1.12
   L-Aspartate + H+ → CO2 + L-Alanine  (cytosol)

14. L-Aspartate:ammonia ligase (AMP-forming) (rxn00340), EC 6.3.1.1
   ATP + NH3 + L-Aspartate → PPi + AMP + L-Asparagine  (cytosol)

15. L-Citrulline:L-aspartate ligase (AMP-forming) (rxn01434), EC 6.3.4.5
   ATP + L-Aspartate + Citrulline ⇌ PPi + AMP + L-Argininosuccinate  (cytosol)

16. N-(L-Argininosuccinate) arginie-lyase (rxn00802), EC 4.3.2.1
   L-Argininosuccinate → L-Arginine + Fumarate  (cytosol)

17. L-Glutamine:D-fructose-6-phosphate aminotransferase (hexose (rxn00555), EC 2.6.1.16
   L-Glutamine + D-fructose-6-phosphate → L-Glutamate + D-Glucosamine phosphate  (cytosol)

18. L-Glutamate:NADP+ oxidoreductase (deaminating) (rxn00184), EC 1.4.1.3, 1.4.1.4
   NADPH + NH3 + 2-Oxoglutarate + H+ → H2O + NADP + L-Glutamate  (cytosol)

19. 2-Oxosuccinamate amidohydrolase (rxn00254), EC 3.5.1.3
   H2O + 2-Oxosuccinamate → NH3 + Oxaloacetate  (cytosol)

20. L-Alanine:NAD+ oxidoreductase (deaminating) (rxn00278), EC 1.4.1.1
   NADH + NH3 + Pyruvate + H+ → H2O + NAD + L-Alanine  (cytosol)